type IV lipoteichoic acid biosynthesis (S. pneumoniae) in an organism or community that the file does not name
Subsystem of L_lactis_3A (DriesClose/Validation-PaRMMoSaHN), a genome-scale metabolic model of an organism or community that the file does not name. It holds 3 reactions and 1 gene.

reaction | equation | compartment | EC | gene rule | PMID
rxn00751_c0: ATP:choline phosphotransferase | ATP + Choline => H+ + ADP + Phosphocholine | cytosol | 2.7.1.32 | EABAIN_04065 | -
rxn01380_c0: CTP:choline-phosphate cytidylyltransferase | CTP + Phosphocholine <=> PPi + CDPcholine | cytosol | 2.7.7.15 | - | -
rxn01885_c0: CTP:choline-phosphate cytidylyltransferase | CTP + 2-Trimethylaminoethylphosphonate <=> PPi + CMP-2-trimethylaminoethylphosphonate | cytosol | 2.7.7.15 | - | -